NAD metabolism in Salmonella enterica subsp enterica serovar Agona str 46 E 09
Subsystem of AGORA2 Salmonella enterica subsp enterica serovar Agona str 46 E 09, a genome-scale metabolic model of Salmonella enterica subsp enterica serovar Agona str 46 E 09, version 2.01. It holds 20 reactions and 30 genes.

- L-aspartate + Water + O2 → Hydrogen peroxide + Ammonium + Oxaloacetate in the cytosol. L-aspartate oxidase (EC 1.4.3.16), encoded by SA46_RS23835 or WP_000989185.1.
- L-aspartate + Fumarate → proton + Iminoaspartate + Succinate in the cytosol. L-aspartate oxidase (EC 1.4.3.16), no gene assigned.
- Dihydroxyacetone phosphate + Iminoaspartate → 2 Water + hydrogenphosphate + quinolinate(2-) in the cytosol. quinolinate synthase (EC 4.1.99.-), encoded by 1265623.3.3867.peg.
- 2 proton + 5-Phospho-alpha-D-ribose 1-diphosphate + quinolinate(2-) → Carbon dioxide + Nicotinate D-ribonucleotide + Diphosphate in the cytosol. Nicotinate-Nucleotide Diphosphorylase (Carboxylating) (EC 2.4.2.19), encoded by 1265623.3.2875.peg.
- ATP + proton + Nicotinate D-ribonucleotide → Deamino-NAD+ + Diphosphate in the cytosol. Nicotinate-Nucleotide Adenylyltransferase (EC 2.7.7.1, 2.7.7.18), encoded by 1265623.3.4011_4.peg.
- ATP + Deamino-NAD+ + Ammonium → AMP + proton + Nicotinamide adenine dinucleotide + Diphosphate in the cytosol. NAD synthase (nh3) (EC 6.3.1.5, 6.3.5.1), encoded by 1265623.3.1866.peg.
- ATP + Deamino-NAD+ + L-glutamine + Water → AMP + L-glutamate + proton + Nicotinamide adenine dinucleotide + Diphosphate in the cytosol. NAD Synthase (Glutamine-Hydrolysing) (EC 6.3.5.1), encoded by WP_000970051.1.
- 5,6-Dimethylbenzimidazole + Nicotinate D-ribonucleotide → N1-(5-Phospho-alpha-D-ribosyl)-5,6-dimethylbenzimidazole + proton + Nicotinate in the cytosol. Nicotinate-nucleotide dimethylbenzimidazole phosphoribosyltransferase (EC 2.4.2.21), encoded by WP_001193986.1 or SA46_RS16705.
- proton + Nicotinate + 5-Phospho-alpha-D-ribose 1-diphosphate → Nicotinate D-ribonucleotide + Diphosphate in the cytosol. NAPRTase (EC 2.4.2.11), encoded by WP_000191407.1 or SA46_RS15035.
- Water + Nicotinate D-ribonucleotide → Nicotinate D-ribonucleoside + hydrogenphosphate in the cytosol. Nicotinate D-Ribonucleotide Phosphohydrolase (EC 3.1.3.-, 3.1.3.5), encoded by SA46_RS12745 or SA46_RS10915 or SA46_RS19650.
- proton + Nicotinate + alpha-D-Ribose 1-phosphate ⇌ Nicotinate D-ribonucleoside + hydrogenphosphate in the cytosol. nucleotide phosphatase (EC 2.4.2.1), encoded by SA46_RS11220 or (WP_001119748.1 or WP_000224864.1).
- L-aspartate + O2 → Hydrogen peroxide + proton + Iminoaspartate in the cytosol. L-aspartate oxidase (EC 1.4.3.16), encoded by 1265623.3.3766.peg.
- ATP + Nicotinamide adenine dinucleotide → ADP + proton + Nicotinamide adenine dinucleotide phosphate in the cytosol. NAD Kinase (EC 2.7.1.23), encoded by SA46_RS12045.
- dTTP + Nicotinamide adenine dinucleotide → dTDP + proton + Nicotinamide adenine dinucleotide phosphate in the cytosol. NAD kinase (dTTP) (EC 2.7.1.23), encoded by SA46_RS12045.
- Water + Nicotinamide adenine dinucleotide phosphate → Nicotinamide adenine dinucleotide + hydrogenphosphate in the cytosol. NADP phosphatase (EC 3.1.3.-, 3.1.3.1, 3.1.3.2), encoded by WP_000830109.1.
- ATP + proton + NMN → Nicotinamide adenine dinucleotide + Diphosphate in the cytosol. nicotinamide-nucleotide adenylyltransferase (EC 2.7.7.1, 2.7.7.18), encoded by SA46_RS11175 or SA46_RS24990.
- ADP + proton + NMN → ATP + N-Ribosylnicotinamide in the cytosol. NMN phosphatase (EC 3.1.3.2), encoded by SA46_RS11175 or SA46_RS10860.
- hydrogenphosphate + N-Ribosylnicotinamide ⇌ proton + Nicotinamide + alpha-D-Ribose 1-phosphate in the cytosol. Purine-Nucleoside Phosphorylase (EC 2.4.2.-, 2.4.2.1), encoded by SA46_RS11220 or SA46_RS22030 or (WP_000224864.1 or WP_001119748.1).
- Water + Nicotinamide → Nicotinate + Ammonium in the cytosol. nicotinamidase (EC 3.5.1.19), encoded by SA46_RS15485.
- Nicotinamide adenine dinucleotide + Nicotinamide adenine dinucleotide phosphate - reduced ⇌ Nicotinamide adenine dinucleotide - reduced + Nicotinamide adenine dinucleotide phosphate in the cytosol. NAD(P) transhydrogenase (B-specific) (EC 1.6.1.1), encoded by (WP_001120791.1 or SA46_RS19815) or SA46_RS19200 or (WP_000014056.1 or SA46_RS19195).

Genes: SA46_RS23835, WP_000989185.1, 1265623.3.3766.peg, SA46_RS12045, WP_000830109.1, 1265623.3.1866.peg, WP_000970051.1, WP_000191407.1, SA46_RS15035, SA46_RS11175, SA46_RS24990, SA46_RS10860, SA46_RS15485, 1265623.3.4011_4.peg, WP_001193986.1, SA46_RS16705, 1265623.3.2875.peg, SA46_RS11220, WP_001119748.1, WP_000224864.1, SA46_RS12745, SA46_RS10915, SA46_RS19650, SA46_RS22030, 1265623.3.3867.peg, WP_001120791.1, SA46_RS19815, SA46_RS19200, WP_000014056.1, SA46_RS19195